Mus musculus (SchroederLabWSU/ecMMU1868-TPS): Nucleotide interconversion (part 1 of 3)
Organism: Mus musculus
488 reactions and 114 genes.

- AMP + ATP -> 2 ADP in the cytoplasm. Adenylate kinase (EC 2.7.4.3), encoded by Ak7.
- AMP + ATP -> 2 ADP in the cytoplasm. Adenylate kinase (EC 2.7.4.3), encoded by Ak1.
- AMP + ATP -> 2 ADP in the cytoplasm. Adenylate kinase (EC 2.7.4.3), encoded by Ak5.
- AMP + ATP -> 2 ADP in the cytoplasm. Adenylate kinase (EC 2.7.4.3), encoded by Ak2.
- 2 ADP -> AMP + ATP in the cytoplasm. Adenylate kinase (reversible) (EC 2.7.4.3), encoded by Ak7.
- 2 ADP -> AMP + ATP in the cytoplasm. Adenylate kinase (reversible) (EC 2.7.4.3), encoded by Ak1.
- 2 ADP -> AMP + ATP in the cytoplasm. Adenylate kinase (reversible) (EC 2.7.4.3), encoded by Ak5.
- 2 ADP -> AMP + ATP in the cytoplasm. Adenylate kinase (reversible) (EC 2.7.4.3), encoded by Ak2.
- AMP + ATP -> 2 ADP in the mitochondrion. Adenylate kinase  mitochondrial (EC 2.7.4.3), encoded by Ak4.
- AMP + ATP -> 2 ADP in the mitochondrion. Adenylate kinase  mitochondrial (EC 2.7.4.3), encoded by Ak2.
- 2 ADP -> AMP + ATP in the mitochondrion. Adenylate kinase  mitochondrial (reversible) (EC 2.7.4.3), encoded by Ak4.
- 2 ADP -> AMP + ATP in the mitochondrion. Adenylate kinase  mitochondrial (reversible) (EC 2.7.4.3), encoded by Ak2.
- ATP -> 3,5-Cyclic Adenosine Monophosphate + Diphosphate in the cytoplasm. Adenylate cyclase (EC 4.6.1.1), encoded by Adcy6.
- 3,5-Cyclic Adenosine Monophosphate + H2O -> AMP + H+ in the cytoplasm. 3',5'-cyclic-nucleotide phosphodiesterase (EC 3.1.4.17, 3.1.4.53), encoded by Pde3a.
- 3,5-Cyclic Adenosine Monophosphate + H2O -> AMP + H+ in the cytoplasm. 3',5'-cyclic-nucleotide phosphodiesterase (EC 3.1.4.17, 3.1.4.53), encoded by Pde3b.
- 3,5-Cyclic Adenosine Monophosphate + H2O -> AMP + H+ in the cytoplasm. 3',5'-cyclic-nucleotide phosphodiesterase (EC 3.1.4.17, 3.1.4.53), encoded by Pde10a.
- 3,5-Cyclic Adenosine Monophosphate + H2O -> AMP + H+ in the cytoplasm. 3',5'-cyclic-nucleotide phosphodiesterase (EC 3.1.4.17, 3.1.4.53), encoded by Pde4a.
- 3,5-Cyclic Adenosine Monophosphate + H2O -> AMP + H+ in the cytoplasm. 3',5'-cyclic-nucleotide phosphodiesterase (EC 3.1.4.17, 3.1.4.53), encoded by Pde2a.
- 3,5-Cyclic Adenosine Monophosphate + H2O -> AMP + H+ in the cytoplasm. 3',5'-cyclic-nucleotide phosphodiesterase (EC 3.1.4.17, 3.1.4.53), encoded by Pde7b.
- 3,5-Cyclic Adenosine Monophosphate + H2O -> AMP + H+ in the cytoplasm. 3',5'-cyclic-nucleotide phosphodiesterase (EC 3.1.4.17, 3.1.4.53), encoded by Pde11a.
- 3,5-Cyclic Adenosine Monophosphate + H2O -> AMP + H+ in the cytoplasm. 3',5'-cyclic-nucleotide phosphodiesterase (EC 3.1.4.17, 3.1.4.53), encoded by Pde8b.
- 3,5-Cyclic Adenosine Monophosphate + H2O -> AMP + H+ in the cytoplasm. 3',5'-cyclic-nucleotide phosphodiesterase (EC 3.1.4.17, 3.1.4.53), encoded by Pde4b.
- 3,5-Cyclic Adenosine Monophosphate + H2O -> AMP + H+ in the cytoplasm. 3',5'-cyclic-nucleotide phosphodiesterase (EC 3.1.4.17, 3.1.4.53), encoded by Pde8a.
- 3,5-Cyclic Adenosine Monophosphate + H2O -> AMP + H+ in the cytoplasm. 3',5'-cyclic-nucleotide phosphodiesterase (EC 3.1.4.17, 3.1.4.53), encoded by Pde1b.
- 3,5-Cyclic Adenosine Monophosphate + H2O -> AMP + H+ in the cytoplasm. 3',5'-cyclic-nucleotide phosphodiesterase (EC 3.1.4.17, 3.1.4.53), encoded by Pde7a.
- 3,5-Cyclic Adenosine Monophosphate + H2O -> AMP + H+ in the cytoplasm. 3',5'-cyclic-nucleotide phosphodiesterase (EC 3.1.4.17, 3.1.4.53), encoded by Pde4c.
- 3,5-Cyclic Adenosine Monophosphate + H2O -> AMP + H+ in the cytoplasm. 3',5'-cyclic-nucleotide phosphodiesterase (EC 3.1.4.17, 3.1.4.53), encoded by Pde1c.
- 3,5-Cyclic Adenosine Monophosphate + H2O -> AMP + H+ in the cytoplasm. 3',5'-cyclic-nucleotide phosphodiesterase (EC 3.1.4.17, 3.1.4.53), encoded by Pde4d.
- 3,5-Cyclic Adenosine Monophosphate + H2O -> AMP + H+ in the cytoplasm. 3',5'-cyclic-nucleotide phosphodiesterase (EC 3.1.4.17, 3.1.4.53), encoded by Pde1a.
- ATP -> 3,5-Cyclic Adenosine Monophosphate + Diphosphate in the cytoplasm. Adenylate cyclase (EC 4.6.1.1), encoded by Adcy5.
- ATP -> 3,5-Cyclic Adenosine Monophosphate + Diphosphate in the cytoplasm. Adenylate cyclase (EC 4.6.1.1), encoded by Adcy10.
- ATP -> 3,5-Cyclic Adenosine Monophosphate + Diphosphate in the cytoplasm. Adenylate cyclase (EC 4.6.1.1), encoded by Adcy3.
- ATP -> 3,5-Cyclic Adenosine Monophosphate + Diphosphate in the cytoplasm. Adenylate cyclase (EC 4.6.1.1), encoded by Adcy8.
- ATP -> 3,5-Cyclic Adenosine Monophosphate + Diphosphate in the cytoplasm. Adenylate cyclase (EC 4.6.1.1), encoded by Adcy2.
- ATP -> 3,5-Cyclic Adenosine Monophosphate + Diphosphate in the cytoplasm. Adenylate cyclase (EC 4.6.1.1), encoded by Adcy7.
- ATP -> 3,5-Cyclic Adenosine Monophosphate + Diphosphate in the cytoplasm. Adenylate cyclase (EC 4.6.1.1), encoded by Adcy1.
- ATP -> 3,5-Cyclic Adenosine Monophosphate + Diphosphate in the cytoplasm. Adenylate cyclase (EC 4.6.1.1), encoded by Adcy4.
- ATP -> 3,5-Cyclic Adenosine Monophosphate + Diphosphate in the cytoplasm. Adenylate cyclase (EC 4.6.1.1), encoded by Adcy9.
- Adenosine + ATP -> ADP + AMP + H+ in the mitochondrion. Adenosine kinase, mitochondria (EC 2.7.1.20, 2.7.1.74), no gene assigned.
- Adenosine-5'-Diphosphate-D-Mannose + H2O -> AMP + 2 H+ + D-Mannose 1-Phosphate in the cytoplasm. ADPmannose diphosphatase (EC 3.6.1.21), encoded by Nudt5.
- Adenosine-5'-Diphosphate-Ribose + H2O -> AMP + 2 H+ + Alpha-D-Ribose 5-Phosphate in the cytoplasm. ADPribose diphosphatase (EC 3.6.1.13), encoded by Nudt5.
- AMP + H2O + H+ -> Inosine-5'-Monophosphate + Ammonium in the cytoplasm. Adenosine monophosphate deaminase (EC 3.5.4.17, 3.5.4.6), encoded by Ampd2.
- L-Aspartate + GTP + Inosine-5'-Monophosphate -> N6-(1,2-Dicarboxyethyl)-Adenosine Monophosphate + GDP + 2 H+ + Orthophosphate in the cytoplasm. Adenylosuccinate synthase (EC 6.3.4.4), encoded by Adss2.
- N6-(1,2-Dicarboxyethyl)-Adenosine Monophosphate -> AMP + Fumarate in the cytoplasm. Adenylsuccinate lyase (EC 4.3.2.2), encoded by Adsl.
- ADP + GDP -> AMP + GTP in the cytoplasm. Adentylate kinase (GTP) (reversible) (EC 2.7.4.10, 2.7.4.4), encoded by Ak5.
- AMP + GTP -> ADP + GDP in the cytoplasm. Adentylate kinase (GTP) (EC 2.7.4.10, 2.7.4.4), encoded by Ak5.
- Cytidine-5'-DIphosphate + GDP -> Cytidine 5'-Monophosphate + GTP in the cytoplasm. Cytidylate kinase (CMP)(GTP) (reversible), encoded by Ak5.
- Cytidine 5'-Monophosphate + Cytidine-5'-Triphosphate -> 2 Cytidine-5'-DIphosphate in the cytoplasm. Adenylate kinase, encoded by Cmpk1.
- 2 Cytidine-5'-DIphosphate -> Cytidine 5'-Monophosphate + Cytidine-5'-Triphosphate in the cytoplasm. Adenylate kinase (reversible), encoded by Cmpk1.
- ATP + Cytidine 5'-Monophosphate -> ADP + Cytidine-5'-DIphosphate in the cytoplasm. Cytidylate kinase (CMP) (EC 2.7.4.14, 2.7.4.25), encoded by Cmpk1.
- Cytidine-5'-DIphosphate + Deoxyguanosine-5'-Diphosphate -> Cytidine 5'-Monophosphate + Deoxyguanosine-5'-Triphosphate in the cytoplasm. Cytidylate kinase (CMP,dGTP) (reversible), encoded by Cmpk1.
- Cytidine 5'-Monophosphate + Deoxyguanosine-5'-Triphosphate -> Cytidine-5'-DIphosphate + Deoxyguanosine-5'-Diphosphate in the cytoplasm. Cytidylate kinase (CMP,dGTP), encoded by Cmpk1.
- ADP + Cytidine-5'-DIphosphate -> ATP + Cytidine 5'-Monophosphate in the cytoplasm. Cytidylate kinase (CMP) (reversible) (EC 2.7.4.14, 2.7.4.25), encoded by Cmpk1.
- Cytidine 5'-Monophosphate + GTP -> Cytidine-5'-DIphosphate + GDP in the cytoplasm. Cytidylate kinase (CMP)(GTP), encoded by Ak5.
- Cytidine-5'-DIphosphate + Deoxycytidine-5'-Diphosphate -> Cytidine-5'-Triphosphate + Deoxycytidylic Acid in the cytoplasm. Adenylate kinase (reversible), encoded by Cmpk1.
- Cytidine-5'-Triphosphate + Deoxycytidylic Acid -> Cytidine-5'-DIphosphate + Deoxycytidine-5'-Diphosphate in the cytoplasm. Adenylate kinase, encoded by Cmpk1.
- Cytidine-5'-DIphosphate + Uridine Diphosphate -> Cytidine 5'-Monophosphate + Uridine-5'-TrIphosphate in the cytoplasm. Cytidylate kinase (CMP,UTP) (reversible), encoded by Cmpk1.
- Cytidine 5'-Monophosphate + Uridine-5'-TrIphosphate -> Cytidine-5'-DIphosphate + Uridine Diphosphate in the cytoplasm. Cytidylate kinase (CMP,UTP), encoded by Cmpk1.
- Cytidine-5'-DIphosphate + Deoxyadenosine Diphosphate -> Cytidine 5'-Monophosphate + Deoxyadenosine Triphosphate in the cytoplasm. Cytidylate kinase (CMP,dATP) (reversible), encoded by Cmpk1.
- Cytidine 5'-Monophosphate + Deoxyadenosine Triphosphate -> Cytidine-5'-DIphosphate + Deoxyadenosine Diphosphate in the cytoplasm. Cytidylate kinase (CMP,dATP), encoded by Cmpk1.
- Cytidine-5'-DIphosphate + Deoxycytidine-5'-Diphosphate -> Cytidine 5'-Monophosphate + Deoxycytidine-5'-Triphosphate in the cytoplasm. Cytidylate kinase (CMP,dCTP) (reversible), encoded by Cmpk1.
- Cytidine 5'-Monophosphate + Deoxycytidine-5'-Triphosphate -> Cytidine-5'-DIphosphate + Deoxycytidine-5'-Diphosphate in the cytoplasm. Cytidylate kinase (CMP,dCTP), encoded by Cmpk1.
- ATP + Cytidine-5'-DIphosphate -> ADP + Cytidine-5'-Triphosphate in the cytoplasm. Nucleoside-diphosphate kinase (ATP:CDP) (EC 2.7.4.6), encoded by Nme3.
- ADP + Cytidine-5'-Triphosphate -> ATP + Cytidine-5'-DIphosphate in the cytoplasm. Nucleoside-diphosphate kinase (ATP:CDP) (reversible) (EC 2.7.4.6), encoded by Nme3.
- ATP + Cytidine-5'-DIphosphate -> ADP + Cytidine-5'-Triphosphate in the cytoplasm. Nucleoside-diphosphate kinase (ATP:CDP) (EC 2.7.4.6), encoded by Nme2 and Nme1.
- ADP + Cytidine-5'-Triphosphate -> ATP + Cytidine-5'-DIphosphate in the cytoplasm. Nucleoside-diphosphate kinase (ATP:CDP) (reversible) (EC 2.7.4.6), encoded by Nme2 and Nme1.
- ATP + Cytidine-5'-DIphosphate -> ADP + Cytidine-5'-Triphosphate in the cytoplasm. Nucleoside-diphosphate kinase (ATP:CDP) (EC 2.7.4.6), encoded by Nme6.
- ADP + Cytidine-5'-Triphosphate -> ATP + Cytidine-5'-DIphosphate in the cytoplasm. Nucleoside-diphosphate kinase (ATP:CDP) (reversible) (EC 2.7.4.6), encoded by Nme6.
- ATP + Cytidine-5'-DIphosphate -> ADP + Cytidine-5'-Triphosphate in the cytoplasm. Nucleoside-diphosphate kinase (ATP:CDP) (EC 2.7.4.6), encoded by Nme7.
- ADP + Cytidine-5'-Triphosphate -> ATP + Cytidine-5'-DIphosphate in the cytoplasm. Nucleoside-diphosphate kinase (ATP:CDP) (reversible) (EC 2.7.4.6), encoded by Nme7.
- Cytidine-5'-DIphosphate + Reduced Thioredoxin -> Deoxycytidine-5'-Diphosphate + H2O + Oxidized Thioredoxin in the cytoplasm. Ribonucleoside-diphosphate reductase (CDP) (EC 1.17.4.1), encoded by Rrm1 and Rrm2.
- Deoxycytidine-5'-Diphosphate + Deoxyguanosine-5'-Diphosphate -> Deoxycytidylic Acid + Deoxyguanosine-5'-Triphosphate in the cytoplasm. Cytidylate kinase (dCMP,dGTP) (reversible), encoded by Cmpk1.
- Deoxycytidylic Acid + Deoxyguanosine-5'-Triphosphate -> Deoxycytidine-5'-Diphosphate + Deoxyguanosine-5'-Diphosphate in the cytoplasm. Cytidylate kinase (dCMP,dGTP), encoded by Cmpk1.
- 2 Deoxycytidine-5'-Diphosphate -> Deoxycytidylic Acid + Deoxycytidine-5'-Triphosphate in the cytoplasm. Cytidylate kinase (dCMP,dCTP) (reversible), encoded by Cmpk1.
- Deoxycytidylic Acid + Deoxycytidine-5'-Triphosphate -> 2 Deoxycytidine-5'-Diphosphate in the cytoplasm. Cytidylate kinase (dCMP,dCTP), encoded by Cmpk1.
- Deoxyadenosine Diphosphate + Deoxycytidine-5'-Diphosphate -> Deoxyadenosine Triphosphate + Deoxycytidylic Acid in the cytoplasm. Cytidylate kinase (dCMP,dATP) (reversible), encoded by Cmpk1.
- Deoxyadenosine Monophosphate + Deoxyadenosine Triphosphate -> 2 Deoxyadenosine Diphosphate in the cytoplasm. Adenylate kinase (d form), encoded by Ak5.
- 2 Deoxyadenosine Diphosphate -> Deoxyadenosine Monophosphate + Deoxyadenosine Triphosphate in the cytoplasm. Adenylate kinase (d form) (reversible), encoded by Ak5.
- ATP + Deoxyadenosine Monophosphate -> ADP + Deoxyadenosine Diphosphate in the cytoplasm. Deoxyadenylate kinase (EC 2.7.4.11, 2.7.4.13, 2.7.4.3), encoded by Ak2.
- ADP + Deoxyadenosine Diphosphate -> ATP + Deoxyadenosine Monophosphate in the cytoplasm. Deoxyadenylate kinase (reversible) (EC 2.7.4.11, 2.7.4.13, 2.7.4.3), encoded by Ak2.
- ATP + Deoxyadenosine Monophosphate -> ADP + Deoxyadenosine Diphosphate in the cytoplasm. Deoxyadenylate kinase (EC 2.7.4.11, 2.7.4.13, 2.7.4.3), encoded by Ak1.
- ADP + Deoxyadenosine Diphosphate -> ATP + Deoxyadenosine Monophosphate in the cytoplasm. Deoxyadenylate kinase (reversible) (EC 2.7.4.11, 2.7.4.13, 2.7.4.3), encoded by Ak1.
- ATP + Deoxyadenosine Monophosphate -> ADP + Deoxyadenosine Diphosphate in the cytoplasm. Deoxyadenylate kinase (EC 2.7.4.11, 2.7.4.13, 2.7.4.3), encoded by Ak7.
- ADP + Deoxyadenosine Diphosphate -> ATP + Deoxyadenosine Monophosphate in the cytoplasm. Deoxyadenylate kinase (reversible) (EC 2.7.4.11, 2.7.4.13, 2.7.4.3), encoded by Ak7.
- ATP + Deoxyadenosine Monophosphate -> ADP + Deoxyadenosine Diphosphate in the cytoplasm. Deoxyadenylate kinase (EC 2.7.4.11, 2.7.4.13, 2.7.4.3), encoded by Ak5.
- ADP + Deoxyadenosine Diphosphate -> ATP + Deoxyadenosine Monophosphate in the cytoplasm. Deoxyadenylate kinase (reversible) (EC 2.7.4.11, 2.7.4.13, 2.7.4.3), encoded by Ak5.
- ATP + Deoxyadenosine Monophosphate -> ADP + Deoxyadenosine Diphosphate in the cytoplasm. Deoxyadenylate kinase (EC 2.7.4.11, 2.7.4.13, 2.7.4.3), encoded by Ak4.
- ADP + Deoxyadenosine Diphosphate -> ATP + Deoxyadenosine Monophosphate in the cytoplasm. Deoxyadenylate kinase (reversible) (EC 2.7.4.11, 2.7.4.13, 2.7.4.3), encoded by Ak4.
- Deoxyadenosine Monophosphate + H2O -> 2-Deoxyadenosine + Orthophosphate in the cytoplasm. 5'-nucleotidase (dAMP) (EC 3.1.3.5, 3.1.3.89), encoded by Nt5c2.
- 2-Deoxyadenosine + H2O + H+ -> Deoxyinosine + Ammonium in the cytoplasm. Deoxyadenosine deaminase (EC 3.5.4.4), encoded by Ada.
- ATP + 2-Deoxyadenosine -> ADP + Deoxyadenosine Monophosphate + H+ in the cytoplasm. Deoxyadenosine kinase (EC 2.7.1.145, 2.7.1.74, 2.7.1.76), no gene assigned.
- Deoxyadenosine Monophosphate + H2O -> 2-Deoxyadenosine + Orthophosphate in the cytoplasm. 5'-nucleotidase (dAMP) (EC 3.1.3.5, 3.1.3.89), encoded by Nt5c.
- Deoxyadenosine Monophosphate + H2O -> 2-Deoxyadenosine + Orthophosphate in the cytoplasm. 5'-nucleotidase (dAMP) (EC 3.1.3.5, 3.1.3.89), encoded by Nt5c1b.
- Deoxyadenosine Monophosphate + H2O -> 2-Deoxyadenosine + Orthophosphate in the cytoplasm. 5'-nucleotidase (dAMP) (EC 3.1.3.5, 3.1.3.89), encoded by Nt5c1a.
- Deoxyadenosine Monophosphate + H2O -> 2-Deoxyadenosine + Orthophosphate in the cytoplasm. 5'-nucleotidase (dAMP) (EC 3.1.3.5, 3.1.3.89), encoded by Nt5c3.
- Deoxyadenosine Monophosphate + H2O -> 2-Deoxyadenosine + Orthophosphate in the cytoplasm. 5'-nucleotidase (dAMP) (EC 3.1.3.5, 3.1.3.89), encoded by Nt5e.
- ATP + Deoxyadenosine Diphosphate -> ADP + Deoxyadenosine Triphosphate in the cytoplasm. Nucleoside-diphosphate kinase (ATP:dADP) (EC 2.7.4.6), encoded by Nme3.
- Deoxyadenosine Triphosphate + Deoxycytidylic Acid -> Deoxyadenosine Diphosphate + Deoxycytidine-5'-Diphosphate in the cytoplasm. Cytidylate kinase (dCMP,dATP), encoded by Cmpk1.
- ATP + Deoxyadenosine Diphosphate -> ADP + Deoxyadenosine Triphosphate in the cytoplasm. Nucleoside-diphosphate kinase (ATP:dADP) (EC 2.7.4.6), encoded by Nme2 and Nme1.
- ADP + Deoxyadenosine Triphosphate -> ATP + Deoxyadenosine Diphosphate in the cytoplasm. Nucleoside-diphosphate kinase (ATP:dADP) (reversible) (EC 2.7.4.6), encoded by Nme3.
- ATP + Deoxyadenosine Diphosphate -> ADP + Deoxyadenosine Triphosphate in the cytoplasm. Nucleoside-diphosphate kinase (ATP:dADP) (EC 2.7.4.6), encoded by Nme6.
- ADP + Deoxyadenosine Triphosphate -> ATP + Deoxyadenosine Diphosphate in the cytoplasm. Nucleoside-diphosphate kinase (ATP:dADP) (reversible) (EC 2.7.4.6), encoded by Nme2 and Nme1.
- ATP + Deoxyadenosine Diphosphate -> ADP + Deoxyadenosine Triphosphate in the cytoplasm. Nucleoside-diphosphate kinase (ATP:dADP) (EC 2.7.4.6), encoded by Nme7.
- ADP + Deoxyadenosine Triphosphate -> ATP + Deoxyadenosine Diphosphate in the cytoplasm. Nucleoside-diphosphate kinase (ATP:dADP) (reversible) (EC 2.7.4.6), encoded by Nme6.
- Deoxyadenosine Diphosphate + Uridine Diphosphate -> Deoxyadenosine Triphosphate + Uridine-5'-Monophosphate in the cytoplasm. UMP kinase (dATP) (reversible), encoded by Cmpk1.
- ADP + Deoxyadenosine Triphosphate -> ATP + Deoxyadenosine Diphosphate in the cytoplasm. Nucleoside-diphosphate kinase (ATP:dADP) (reversible) (EC 2.7.4.6), encoded by Nme7.
- Deoxyadenosine Triphosphate + H2O + Oxidized Thioredoxin -> ATP + Reduced Thioredoxin in the cytoplasm. Ribonucleoside triphosphate reductase  ATP (EC 1.17.4.2), encoded by Rrm2b and Rrm1 and Rrm2.
- ADP + Reduced Thioredoxin -> Deoxyadenosine Diphosphate + H2O + Oxidized Thioredoxin in the cytoplasm. Ribonucleoside-diphosphate reductase (ADP) (EC 1.17.4.1), encoded by Rrm1 and Rrm2.
- Deoxyguanosine-5'-Triphosphate + H2O + Oxidized Thioredoxin -> GTP + Reduced Thioredoxin in the cytoplasm. Ribonucleoside triphosphate reductase  GTP (reversible) (EC 1.17.4.2), encoded by Rrm2b and Rrm1 and Rrm2.
- L-Aspartate + GTP + Inosine-5'-Monophosphate -> N6-(1,2-Dicarboxyethyl)-Adenosine Monophosphate + GDP + 2 H+ + Orthophosphate in the cytoplasm. Adenylosuccinate synthase (EC 6.3.4.4), encoded by Adss1.
- Deoxycytidine-5'-Diphosphate + GDP -> Deoxycytidylic Acid + GTP in the cytoplasm. Cytidylate kinase (dCMP)(GTP) (reversible), encoded by Ak5.
- Deoxycytidylic Acid + Uridine-5'-TrIphosphate -> Deoxycytidine-5'-Diphosphate + Uridine Diphosphate in the cytoplasm. Cytidylate kinase (dCMP,UTP), encoded by Cmpk1.
- Deoxycytidine-5'-Diphosphate + Uridine Diphosphate -> Deoxycytidylic Acid + Uridine-5'-TrIphosphate in the cytoplasm. Cytidylate kinase (dCMP,UTP) (reversible), encoded by Cmpk1.
- ATP + Deoxycytidylic Acid -> ADP + Deoxycytidine-5'-Diphosphate in the cytoplasm. Cytidylate kinase (dCMP) (EC 2.7.4.13, 2.7.4.14, 2.7.4.25), encoded by Cmpk1.
- ADP + Deoxycytidine-5'-Diphosphate -> ATP + Deoxycytidylic Acid in the cytoplasm. Cytidylate kinase (dCMP) (reversible) (EC 2.7.4.13, 2.7.4.14, 2.7.4.25), encoded by Cmpk1.
- Deoxycytidylic Acid + GTP -> Deoxycytidine-5'-Diphosphate + GDP in the cytoplasm. Cytidylate kinase (dCMP)(GTP), encoded by Ak5.
- Deoxycytidine-5'-Diphosphate + H2O -> Deoxycytidylic Acid + H+ + Orthophosphate in the cytoplasm. Nucleoside-diphosphatase (dCDP) (EC 3.6.1.12, 3.6.1.6), encoded by Dctpp1.
- ATP + Deoxycytidine-5'-Diphosphate -> ADP + Deoxycytidine-5'-Triphosphate in the cytoplasm. Nucleoside-diphosphate kinase (ATP:dCDP) (EC 2.7.4.6), encoded by Nme3.
- ADP + Deoxycytidine-5'-Triphosphate -> ATP + Deoxycytidine-5'-Diphosphate in the cytoplasm. Nucleoside-diphosphate kinase (ATP:dCDP) (reversible) (EC 2.7.4.6), encoded by Nme3.
- ATP + Deoxycytidine-5'-Diphosphate -> ADP + Deoxycytidine-5'-Triphosphate in the cytoplasm. Nucleoside-diphosphate kinase (ATP:dCDP) (EC 2.7.4.6), encoded by Nme2 and Nme1.
- ADP + Deoxycytidine-5'-Triphosphate -> ATP + Deoxycytidine-5'-Diphosphate in the cytoplasm. Nucleoside-diphosphate kinase (ATP:dCDP) (reversible) (EC 2.7.4.6), encoded by Nme2 and Nme1.
- ATP + Deoxycytidine-5'-Diphosphate -> ADP + Deoxycytidine-5'-Triphosphate in the cytoplasm. Nucleoside-diphosphate kinase (ATP:dCDP) (EC 2.7.4.6), encoded by Nme6.
- ADP + Deoxycytidine-5'-Triphosphate -> ATP + Deoxycytidine-5'-Diphosphate in the cytoplasm. Nucleoside-diphosphate kinase (ATP:dCDP) (reversible) (EC 2.7.4.6), encoded by Nme6.
- ATP + Deoxycytidine-5'-Diphosphate -> ADP + Deoxycytidine-5'-Triphosphate in the cytoplasm. Nucleoside-diphosphate kinase (ATP:dCDP) (EC 2.7.4.6), encoded by Nme7.
- ADP + Deoxycytidine-5'-Triphosphate -> ATP + Deoxycytidine-5'-Diphosphate in the cytoplasm. Nucleoside-diphosphate kinase (ATP:dCDP) (reversible) (EC 2.7.4.6), encoded by Nme7.
- Deoxycytidine-5'-Diphosphate + Uridine Diphosphate -> Deoxycytidine-5'-Triphosphate + Uridine-5'-Monophosphate in the cytoplasm. UMP kinase (dCTP) (reversible), encoded by Cmpk1.
- Deoxycytidine-5'-Triphosphate + H2O + Oxidized Thioredoxin -> Cytidine-5'-Triphosphate + Reduced Thioredoxin in the cytoplasm. Ribonucleoside triphosphate reductase  CTP (reversible) (EC 1.17.4.2), encoded by Rrm2b and Rrm1 and Rrm2.
- Cytidine-5'-Triphosphate + Reduced Thioredoxin -> Deoxycytidine-5'-Triphosphate + H2O + Oxidized Thioredoxin in the cytoplasm. Ribonucleoside triphosphate reductase  CTP (EC 1.17.4.2), encoded by Rrm2b and Rrm1 and Rrm2.
- Deoxycytidine-5'-Triphosphate + Uridine-5'-Monophosphate -> Deoxycytidine-5'-Diphosphate + Uridine Diphosphate in the cytoplasm. UMP kinase (dCTP), encoded by Cmpk1.
- ATP + Uridine Diphosphate -> ADP + Uridine-5'-TrIphosphate in the cytoplasm. Nucleoside-diphosphate kinase (ATP:UDP) (EC 2.7.4.6), encoded by Nme3.
- ATP + Ammonium + Uridine-5'-TrIphosphate -> ADP + Cytidine-5'-Triphosphate + 2 H+ + Orthophosphate in the cytoplasm. CTP synthase  NH3 (EC 6.3.4.2), encoded by Ctps1.
- Cytidine-5'-Triphosphate + Uridine-5'-Monophosphate -> Cytidine-5'-DIphosphate + Uridine Diphosphate in the cytoplasm. UMP kinase (CTP), encoded by Cmpk1.
- Cytidine-5'-DIphosphate + Reduced Thioredoxin -> Deoxycytidine-5'-Diphosphate + H2O + Oxidized Thioredoxin in the cytoplasm. Ribonucleoside-diphosphate reductase (CDP) (EC 1.17.4.1), encoded by Rrm2b.
- Deoxyuridine-5'-Triphosphate + H2O + Oxidized Thioredoxin -> Reduced Thioredoxin + Uridine-5'-TrIphosphate in the cytoplasm. Ribonucleoside triphosphate reductase  UTP (reversible) (EC 1.17.4.2), encoded by Rrm2b and Rrm1 and Rrm2.
- ADP + Reduced Thioredoxin -> Deoxyadenosine Diphosphate + H2O + Oxidized Thioredoxin in the cytoplasm. Ribonucleoside-diphosphate reductase (ADP) (EC 1.17.4.1), encoded by Rrm2b.
- H+ + NADPH + Oxidized Thioredoxin -> NADP+ + Reduced Thioredoxin in the cytoplasm. Thioredoxin reductase (NADPH) (EC 1.6.4.5, 1.8.1.9), encoded by Txnrd1.
- GDP + Reduced Thioredoxin -> Deoxyguanosine-5'-Diphosphate + H2O + Oxidized Thioredoxin in the cytoplasm. Ribonucleoside-diphosphate reductase (GDP) (EC 1.17.4.1), encoded by Rrm1 and Rrm2.
- ADP + Deoxyguanosine-5'-Diphosphate -> ATP + Dgmp in the cytoplasm. Deoxyguanylate kinase (dGMP:ATP) (reversible) (EC 2.7.4.12, 2.7.4.13, 2.7.4.8), encoded by Guk1.
- ATP + Dgmp -> ADP + Deoxyguanosine-5'-Diphosphate in the cytoplasm. Deoxyguanylate kinase (dGMP:ATP) (EC 2.7.4.12, 2.7.4.13, 2.7.4.8), encoded by Guk1.
- ATP + Deoxyguanosine-5'-Diphosphate -> ADP + Deoxyguanosine-5'-Triphosphate in the cytoplasm. Nucleoside-diphosphate kinase (ATP:dGDP) (EC 2.7.4.6), encoded by Nme3.
- ADP + Deoxyguanosine-5'-Triphosphate -> ATP + Deoxyguanosine-5'-Diphosphate in the cytoplasm. Nucleoside-diphosphate kinase (ATP:dGDP) (reversible) (EC 2.7.4.6), encoded by Nme3.
- ATP + Deoxyguanosine-5'-Diphosphate -> ADP + Deoxyguanosine-5'-Triphosphate in the cytoplasm. Nucleoside-diphosphate kinase (ATP:dGDP) (EC 2.7.4.6), encoded by Nme2 and Nme1.
- ADP + Deoxyguanosine-5'-Triphosphate -> ATP + Deoxyguanosine-5'-Diphosphate in the cytoplasm. Nucleoside-diphosphate kinase (ATP:dGDP) (reversible) (EC 2.7.4.6), encoded by Nme2 and Nme1.
- ATP + Deoxyguanosine-5'-Diphosphate -> ADP + Deoxyguanosine-5'-Triphosphate in the cytoplasm. Nucleoside-diphosphate kinase (ATP:dGDP) (EC 2.7.4.6), encoded by Nme6.
- ADP + Deoxyguanosine-5'-Triphosphate -> ATP + Deoxyguanosine-5'-Diphosphate in the cytoplasm. Nucleoside-diphosphate kinase (ATP:dGDP) (reversible) (EC 2.7.4.6), encoded by Nme6.
- ATP + Deoxyguanosine-5'-Diphosphate -> ADP + Deoxyguanosine-5'-Triphosphate in the cytoplasm. Nucleoside-diphosphate kinase (ATP:dGDP) (EC 2.7.4.6), encoded by Nme7.
- ADP + Deoxyguanosine-5'-Triphosphate -> ATP + Deoxyguanosine-5'-Diphosphate in the cytoplasm. Nucleoside-diphosphate kinase (ATP:dGDP) (reversible) (EC 2.7.4.6), encoded by Nme7.
- Deoxyguanosine-5'-Diphosphate + Uridine Diphosphate -> Deoxyguanosine-5'-Triphosphate + Uridine-5'-Monophosphate in the cytoplasm. UMP kinase (dGTP) (reversible), encoded by Cmpk1.
- Deoxyguanosine-5'-Triphosphate + Uridine-5'-Monophosphate -> Deoxyguanosine-5'-Diphosphate + Uridine Diphosphate in the cytoplasm. UMP kinase (dGTP), encoded by Cmpk1.
- ATP + Uridine Diphosphate -> ADP + Uridine-5'-TrIphosphate in the cytoplasm. Nucleoside-diphosphate kinase (ATP:UDP) (EC 2.7.4.6), encoded by Nme2 and Nme1.
- ATP + Ammonium + Uridine-5'-TrIphosphate -> ADP + Cytidine-5'-Triphosphate + 2 H+ + Orthophosphate in the cytoplasm. CTP synthase  NH3 (EC 6.3.4.2), encoded by Ctps2.
- ADP + Uridine-5'-TrIphosphate -> ATP + Uridine Diphosphate in the cytoplasm. Nucleoside-diphosphate kinase (ATP:UDP) (reversible) (EC 2.7.4.6), encoded by Nme3.
- ATP + Uridine Diphosphate -> ADP + Uridine-5'-TrIphosphate in the cytoplasm. Nucleoside-diphosphate kinase (ATP:UDP) (EC 2.7.4.6), encoded by Nme6.
- ADP + Uridine-5'-TrIphosphate -> ATP + Uridine Diphosphate in the cytoplasm. Nucleoside-diphosphate kinase (ATP:UDP) (reversible) (EC 2.7.4.6), encoded by Nme2 and Nme1.
- ATP + Uridine Diphosphate -> ADP + Uridine-5'-TrIphosphate in the cytoplasm. Nucleoside-diphosphate kinase (ATP:UDP) (EC 2.7.4.6), encoded by Nme7.
- ADP + Uridine-5'-TrIphosphate -> ATP + Uridine Diphosphate in the cytoplasm. Nucleoside-diphosphate kinase (ATP:UDP) (reversible) (EC 2.7.4.6), encoded by Nme6.
- Reduced Thioredoxin + Uridine Diphosphate -> Deoxyuridine-5'-Diphosphate + H2O + Oxidized Thioredoxin in the cytoplasm. Ribonucleoside-diphosphate reductase (UDP) (EC 1.17.4.1), encoded by Rrm1 and Rrm2.
- Cytidine 5'-Monophosphate + Deoxyuridine-5'-Diphosphate + H+ -> Cytidine + Deoxyuridine-5'-Triphosphate in the cytoplasm. DUTP:cytidine 5'-phosphotransferase (reversible) (EC 2.7.1.48), encoded by Uck1.
- ATP + Cytidine -> ADP + Cytidine 5'-Monophosphate + H+ in the cytoplasm. ATP:cytidine 5'-phosphotransferase (EC 2.7.1.213, 2.7.1.48), encoded by Uck2.
- Cytidine 5'-Monophosphate + Deoxyuridine-5'-Diphosphate + H+ -> Cytidine + Deoxyuridine-5'-Triphosphate in the cytoplasm. DUTP:cytidine 5'-phosphotransferase (reversible) (EC 2.7.1.48), encoded by Uck2.
- ATP + Cytidine -> ADP + Cytidine 5'-Monophosphate + H+ in the cytoplasm. ATP:cytidine 5'-phosphotransferase (EC 2.7.1.213, 2.7.1.48), encoded by Uck1.
- Cytidine + Deoxyuridine-5'-Triphosphate -> Cytidine 5'-Monophosphate + Deoxyuridine-5'-Diphosphate + H+ in the cytoplasm. DUTP:cytidine 5'-phosphotransferase (EC 2.7.1.48), encoded by Uck1.
- Deoxyuridine-5'-Diphosphate + H+ + Uridine-5'-Monophosphate -> Deoxyuridine-5'-Triphosphate + Uridine in the cytoplasm. DUTP:uridine 5'-phosphotransferase (reversible) (EC 2.7.1.48), encoded by Uck1.
- Cytidine + Deoxyuridine-5'-Triphosphate -> Cytidine 5'-Monophosphate + Deoxyuridine-5'-Diphosphate + H+ in the cytoplasm. DUTP:cytidine 5'-phosphotransferase (EC 2.7.1.48), encoded by Uck2.
- Deoxyuridine-5'-Diphosphate + H+ + Uridine-5'-Monophosphate -> Deoxyuridine-5'-Triphosphate + Uridine in the cytoplasm. DUTP:uridine 5'-phosphotransferase (reversible) (EC 2.7.1.48), encoded by Uck2.
- Deoxyuridine-5'-Triphosphate + Uridine -> Deoxyuridine-5'-Diphosphate + H+ + Uridine-5'-Monophosphate in the cytoplasm. DUTP:uridine 5'-phosphotransferase (EC 2.7.1.48), encoded by Uck1.